Fatty acid synthesis in an organism or community that the file does not name (part 2 of 2)
Subsystem of eciCHO3595_unblocked (LewisLabUCSD/iCHO3K), a genome-scale metabolic model of an organism or community that the file does not name. It holds 214 reactions and 67 genes.
The model file names no subsystems; reactions are grouped by the subsystem or pathway that their identifiers have in BiGG, VMH, KEGG or MetaCyc, so a group may be only a fragment of its pathway.

115. Very-Long-Chain 3-Oxoacyl Coenzyme A Synthase
   H+ + malonyl coa c24h33n7o19p3s + heptadecanoyl coa => co2 + CoA + 3-oxononadecanoyl coenzyme a  (cytosol)
   Genes: G_100753555 or G_100767465 or G_100774858 or G_100774317 or G_100754940 or G_100763438 or G_100764278

116. Very-Long-Chain 3-Oxoacyl Coenzyme A Reductase
   H+ + NADPH + 3-oxononadecanoyl coenzyme a => NADP+ + 3-hydroxynonadecanoyl coenzyme a  (cytosol)
   Genes: G_100751291

117. Very-Long-Chain (3R)-3-Hydroxyacyl Coenzyme A Dehydratase
   3-hydroxynonadecanoyl coenzyme a => h2o + (2e)-nonadecenoyl coenzyme a  (cytosol)
   Genes: G_100752449 or G_100750940 or G_100772448 or G_100774830 or G_100765668

118. Very-Long-Chain Enoyl Coenzyme A Reductase
   H+ + NADPH + (2e)-nonadecenoyl coenzyme a => NADP+ + nonadecanoyl coenzyme a  (cytosol)
   Genes: G_100761652 or G_100767329

119. Linoleoyl Coenzyme A, Ferrocytochrome B5:Oxygen Oxidoreductase (6, 7 Cis-Dehydrogenating)
   H+ + o2 + NADPH + linoleic coenzyme a => 2 h2o + NADP+ + gamma-linolenoyl-coa  (cytosol)
   Genes: G_100757464 or G_107977238 or G_100757171

120. HMR 2380
   H+ + o2 + NADPH + dihomo-gamma-linolenyl coenzyme a => 2 h2o + NADP+ + c20:4-coa  (cytosol)
   Genes: G_100757464 or G_107977238 or G_100757171

121. Very-Long-Chain 3-Oxoacyl Coenzyme A Synthase
   H+ + adrenyl coenzyme a + malonyl coa c24h33n7o19p3s => co2 + CoA + 3-oxo-tetracosa-9,12,15,18-all-cis-tetraenoyl-coa  (cytosol)
   Genes: G_100753555 or G_100767465 or G_100774858 or G_100774317 or G_100754940 or G_100763438 or G_100764278

122. HMR 2472
   H+ + o2 + NADPH + (9Z,12Z,15Z-Octadecatrienoyl) coenzyme A => 2 h2o + NADP+ + stearidonyl coenzyme a  (cytosol)
   Genes: G_100757464 or G_107977238 or G_100757171

123. HMR 2484
   H+ + o2 + NADPH + eicosatetranoyl coenzyme a => 2 h2o + NADP+ + timnodonyl coenzyme a  (cytosol)
   Genes: G_100757464 or G_107977238 or G_100757171

124. Very-Long-Chain 3-Oxoacyl Coenzyme A Synthase
   H+ + (9Z,12Z,15Z-Octadecatrienoyl) coenzyme A + malonyl coa c24h33n7o19p3s => co2 + CoA + 3-oxoeicosa-cis,cis,cis-11,14,17-trienoyl coenzyme a  (cytosol)
   Genes: G_100753555 or G_100767465 or G_100774858 or G_100774317 or G_100754940 or G_100763438 or G_100764278

125. Very-Long-Chain 3-Oxoacyl Coenzyme A Reductase
   H+ + NADPH + 3-oxoeicosa-cis,cis,cis-11,14,17-trienoyl coenzyme a => NADP+ + (3s)-hydroxy-eicosa-cis,cis,cis-11,14,17-trienoyl coenzyme a  (cytosol)
   Genes: G_100751291

126. Very-Long-Chain (3R)-3-Hydroxyacyl Coenzyme A Dehydratase
   (3s)-hydroxy-eicosa-cis,cis,cis-11,14,17-trienoyl coenzyme a => h2o + trans,cis,cis,cis-2,11,14,17-eicosatetraenoyl coenzyme a  (cytosol)
   Genes: G_100752449 or G_100750940 or G_100772448 or G_100774830 or G_100765668

127. Very-Long-Chain Enoyl Coenzyme A Reductase
   H+ + NADPH + trans,cis,cis,cis-2,11,14,17-eicosatetraenoyl coenzyme a => NADP+ + 11z,14z,17z-eicosatrienoyl coenzyme a  (cytosol)
   Genes: G_100761652 or G_100767329

128. Prostaglandin-Endoperoxide Synthase
   H+ + 2 o2 + NADPH + 5,8,11,14,17-eicosapentenoic acid => h2o + NADP+ + pgh3  (cytosol)
   Genes: G_100751220 or G_100770867 or G_100770447

129. Long-Chain-Fatty-Acid Coenzyme A Ligase
   CoA + dodecanoic acid + atp c10h12n5o13p3 <=> amp c10h12n5o7p + lauroyl coenzyme a + diphosphate  (endoplasmic reticulum)
   Genes: G_100760496 or G_100754767 or G_100752583 or G_100773126 or G_100754190 or G_100751492 or G_100762894 or G_100773264

130. Long-Chain-Fatty-Acid Coenzyme A Ligase
   CoA + tridecanoic acid + atp c10h12n5o13p3 <=> amp c10h12n5o7p + tridecanoyl coenzyme a + diphosphate  (endoplasmic reticulum)
   Genes: G_100760496 or G_100754767 or G_100752583 or G_100773126 or G_100754190 or G_100751492 or G_100762894 or G_100773264

131. Long-Chain-Fatty-Acid Coenzyme A Ligase
   CoA + tetradecanoic acid + atp c10h12n5o13p3 <=> amp c10h12n5o7p + myristoyl coenzyme a + diphosphate  (endoplasmic reticulum)
   Genes: G_100760496 or G_100754767 or G_100752583 or G_100773126 or G_100754190 or G_100751492 or G_100762894 or G_100773264

132. Long-Chain-Fatty-Acid Coenzyme A Ligase
   CoA + 5z-tetradecenoic acid + atp c10h12n5o13p3 <=> amp c10h12n5o7p + (5Z)-tetradecenoyl-CoA(4-) + diphosphate  (endoplasmic reticulum)
   Genes: G_100760496 or G_100754767 or G_100752583 or G_100773126 or G_100754190 or G_100751492 or G_100762894 or G_100773264

133. Long-Chain-Fatty-Acid Coenzyme A Ligase
   CoA + 9e-tetradecenoic acid (n-c14:1) + atp c10h12n5o13p3 <=> amp c10h12n5o7p + 9e-tetradecenoyl coenzyme a + diphosphate  (endoplasmic reticulum)
   Genes: G_100760496 or G_100754767 or G_100752583 or G_100773126 or G_100754190 or G_100751492 or G_100762894 or G_100773264

134. Long-Chain-Fatty-Acid Coenzyme A Ligase
   CoA + 7z-tetradecenoic acid + atp c10h12n5o13p3 <=> amp c10h12n5o7p + cis-7-tetradecenoyl-CoA + diphosphate  (endoplasmic reticulum)
   Genes: G_100760496 or G_100754767 or G_100752583 or G_100773126 or G_100754190 or G_100751492 or G_100762894 or G_100773264

135. Long-Chain-Fatty-Acid Coenzyme A Ligase
   CoA + pentadecanoic acid + atp c10h12n5o13p3 <=> amp c10h12n5o7p + pentadecanoyl coenzyme a + diphosphate  (endoplasmic reticulum)
   Genes: G_100760496 or G_100754767 or G_100752583 or G_100773126 or G_100754190 or G_100751492 or G_100762894 or G_100773264

136. Long-Chain-Fatty-Acid Coenzyme A Ligase
   CoA + 7z-hexadecenoic acid + atp c10h12n5o13p3 <=> amp c10h12n5o7p + 7z-hexadecenoyl coenzyme a + diphosphate  (endoplasmic reticulum)
   Genes: G_100760496 or G_100754767 or G_100752583 or G_100773126 or G_100754190 or G_100751492 or G_100762894 or G_100773264

137. Long-Chain-Fatty-Acid Coenzyme A Ligase
   CoA + margaric acid + atp c10h12n5o13p3 <=> amp c10h12n5o7p + heptadecanoyl coenzyme a + diphosphate  (endoplasmic reticulum)
   Genes: G_100760496 or G_100754767 or G_100752583 or G_100773126 or G_100754190 or G_100751492 or G_100762894 or G_100773264

138. Long-Chain-Fatty-Acid Coenzyme A Ligase
   CoA + 10z-heptadecenoic acid + atp c10h12n5o13p3 <=> amp c10h12n5o7p + 10z-heptadecenoyl coenzyme a + diphosphate  (endoplasmic reticulum)
   Genes: G_100760496 or G_100754767 or G_100752583 or G_100773126 or G_100754190 or G_100751492 or G_100762894 or G_100773264

139. Long-Chain-Fatty-Acid Coenzyme A Ligase
   CoA + 9z-heptadecenoic acid + atp c10h12n5o13p3 <=> amp c10h12n5o7p + 9z-heptadecenoyl coenzyme a + diphosphate  (endoplasmic reticulum)
   Genes: G_100760496 or G_100754767 or G_100752583 or G_100773126 or G_100754190 or G_100751492 or G_100762894 or G_100773264

140. Long-Chain-Fatty-Acid Coenzyme A Ligase
   CoA + atp c10h12n5o13p3 + octadecanoate (n-c18:0) <=> amp c10h12n5o7p + diphosphate + stearoyl-coa (n-c18:0coa)  (endoplasmic reticulum)
   Genes: G_100760496 or G_100754767 or G_100752583 or G_100773126 or G_100754190 or G_100751492 or G_100762894 or G_100773264

141. Long-Chain-Fatty-Acid Coenzyme A Ligase
   CoA + elaidic acid + atp c10h12n5o13p3 <=> amp c10h12n5o7p + 9e-octadecenoic acid + diphosphate  (endoplasmic reticulum)
   Genes: G_100760496 or G_100754767 or G_100752583 or G_100773126 or G_100754190 or G_100751492 or G_100762894 or G_100773264

142. Long-Chain-Fatty-Acid Coenzyme A Ligase
   CoA + 13z-octadecenoic acid + atp c10h12n5o13p3 <=> amp c10h12n5o7p + 13z-octadecenoyl coenzyme a + diphosphate  (endoplasmic reticulum)
   Genes: G_100760496 or G_100754767 or G_100752583 or G_100773126 or G_100754190 or G_100751492 or G_100762894 or G_100773264

143. Long-Chain-Fatty-Acid Coenzyme A Ligase
   CoA + vaccenic acid + atp c10h12n5o13p3 <=> amp c10h12n5o7p + cis-vaccenoyl CoA + diphosphate  (endoplasmic reticulum)
   Genes: G_100760496 or G_100754767 or G_100752583 or G_100773126 or G_100754190 or G_100751492 or G_100762894 or G_100773264

144. Long-Chain-Fatty-Acid Coenzyme A Ligase
   CoA + linoelaidic acid (all trans c18:2) + atp c10h12n5o13p3 <=> amp c10h12n5o7p + 6Z,9Z-octadecadienoyl-CoA + diphosphate  (endoplasmic reticulum)
   Genes: G_100760496 or G_100754767 or G_100752583 or G_100773126 or G_100754190 or G_100751492 or G_100762894 or G_100773264

145. Long-Chain-Fatty-Acid Coenzyme A Ligase
   CoA + nonadecanoic acid + atp c10h12n5o13p3 <=> amp c10h12n5o7p + nonadecanoyl coenzyme a + diphosphate  (endoplasmic reticulum)
   Genes: G_100760496 or G_100754767 or G_100752583 or G_100773126 or G_100754190 or G_100751492 or G_100762894 or G_100773264

146. Long-Chain-Fatty-Acid Coenzyme A Ligase
   CoA + arachidic acid + atp c10h12n5o13p3 <=> amp c10h12n5o7p + arachidyl coenzyme a + diphosphate  (endoplasmic reticulum)
   Genes: G_100760496 or G_100754767 or G_100752583 or G_100773126 or G_100754190 or G_100751492 or G_100762894 or G_100773264

147. Long-Chain-Fatty-Acid Coenzyme A Ligase
   CoA + 11-cis-eicosenoate + atp c10h12n5o13p3 <=> amp c10h12n5o7p + 11-cis-eicosenoyl-coa + diphosphate  (endoplasmic reticulum)
   Genes: G_100760496 or G_100754767 or G_100752583 or G_100773126 or G_100754190 or G_100751492 or G_100762894 or G_100773264

148. RE3225
   H+ + 11-cis-eicosenoyl-coa + malonyl-coa => co2 + CoA + 3-oxo-13cis-docosenoyl-coa  (endoplasmic reticulum)
   Genes: G_100767465 or G_100764278 or G_100774317 or G_100774858 or G_100753555 or G_100763438 or G_100754940

149. RE3230
   H+ + NADPH + 3-oxo-13cis-docosenoyl-coa <=> NADP+ + 3(s)-hydroxy-13cis-docosenoyl-coa  (endoplasmic reticulum)

150. Hydroxy-Acyl-CoA Dehydrogenase (n-C22:1CoA)
   3(s)-hydroxy-13cis-docosenoyl-coa <=> h2o + trans,cis-2,13-docosadienoyl-coa  (endoplasmic reticulum)
   Genes: G_100754698

151. RE3232
   H+ + NADPH + trans,cis-2,13-docosadienoyl-coa <=> NADP+ + Docosenoyl-CoA  (endoplasmic reticulum)
   Genes: G_100761652

152. Long-Chain-Fatty-Acid Coenzyme A Ligase
   CoA + 13-docosenoate + atp c10h12n5o13p3 <=> amp c10h12n5o7p + Docosenoyl-CoA + diphosphate  (endoplasmic reticulum)
   Genes: G_100760496 or G_100754767 or G_100752583 or G_100773126 or G_100754190 or G_100751492 or G_100762894 or G_100773264

153. RE3226
   H+ + Docosenoyl-CoA + malonyl-coa => co2 + CoA + 3-oxo-cis-15-tetracosaenoyl-coa  (endoplasmic reticulum)
   Genes: G_100767465 or G_100764278 or G_100774317 or G_100774858 or G_100753555 or G_100763438 or G_100754940

154. RE3234
   H+ + NADPH + 3-oxo-cis-15-tetracosaenoyl-coa <=> NADP+ + 3(s)-hydroxy-cis-15-tetracosaenoyl-coa  (endoplasmic reticulum)

155. RE3235
   3(s)-hydroxy-cis-15-tetracosaenoyl-coa <=> h2o + trans,cis-2,15-tetracosadienoyl-coa  (endoplasmic reticulum)
   Genes: G_100754698

156. RE3236
   H+ + NADPH + trans,cis-2,15-tetracosadienoyl-coa <=> NADP+ + nervonyl coenzyme a  (endoplasmic reticulum)
   Genes: G_100761652

157. Long-Chain-Fatty-Acid Coenzyme A Ligase
   CoA + nervonic acid + atp c10h12n5o13p3 <=> amp c10h12n5o7p + nervonyl coenzyme a + diphosphate  (endoplasmic reticulum)
   Genes: G_100760496 or G_100754767 or G_100752583 or G_100773126 or G_100754190 or G_100751492 or G_100762894 or G_100773264

158. RE3229
   H+ + NADPH + trans,cis-2,11-eicosadienoyl-coa <=> NADP+ + 11-cis-eicosenoyl-coa  (endoplasmic reticulum)
   Genes: G_100761652

159. Long-Chain-Fatty-Acid Coenzyme A Ligase
   CoA + 13z-eicosenoic acid + atp c10h12n5o13p3 <=> amp c10h12n5o7p + 13z-eicosenoyl coenzyme a + diphosphate  (endoplasmic reticulum)
   Genes: G_100760496 or G_100754767 or G_100752583 or G_100773126 or G_100754190 or G_100751492 or G_100762894 or G_100773264

160. Long-Chain-Fatty-Acid Coenzyme A Ligase
   CoA + 9z-eicosenoic acid + atp c10h12n5o13p3 <=> amp c10h12n5o7p + 9z-eicosenoyl coenzyme a + diphosphate  (endoplasmic reticulum)
   Genes: G_100760496 or G_100754767 or G_100752583 or G_100773126 or G_100754190 or G_100751492 or G_100762894 or G_100773264

161. Long-Chain-Fatty-Acid Coenzyme A Ligase
   CoA + 8z,11z-eicosadienoic acid + atp c10h12n5o13p3 <=> amp c10h12n5o7p + 8z,11z-eicosadienoyl coenzyme a + diphosphate  (endoplasmic reticulum)
   Genes: G_100760496 or G_100754767 or G_100752583 or G_100773126 or G_100754190 or G_100751492 or G_100762894 or G_100773264

162. Long-Chain-Fatty-Acid Coenzyme A Ligase
   CoA + 5z,8z,11z-eicosatrienoic acid + atp c10h12n5o13p3 <=> H+ + amp c10h12n5o7p + 5z,8z,11z-eicosatrienoyl coenzyme a + diphosphate  (endoplasmic reticulum)
   Genes: G_100760496 or G_100754767 or G_100752583 or G_100773126 or G_100754190 or G_100751492 or G_100762894 or G_100773264

163. Long-Chain-Fatty-Acid Coenzyme A Ligase
   CoA + heneicosanoic acid + atp c10h12n5o13p3 <=> amp c10h12n5o7p + heneicosanoyl coenzyme a + diphosphate  (endoplasmic reticulum)
   Genes: G_100760496 or G_100754767 or G_100752583 or G_100773126 or G_100754190 or G_100751492 or G_100762894 or G_100773264

164. Long-Chain-Fatty-Acid Coenzyme A Ligase
   CoA + docosanoic acid + atp c10h12n5o13p3 <=> amp c10h12n5o7p + docosanoyl coenzyme a + diphosphate  (endoplasmic reticulum)
   Genes: G_100760496 or G_100754767 or G_100752583 or G_100773126 or G_100754190 or G_100751492 or G_100762894 or G_100773264

165. Long-Chain-Fatty-Acid Coenzyme A Ligase
   CoA + 11z-docosenoic acid + atp c10h12n5o13p3 <=> amp c10h12n5o7p + 11z-docosenoyl coenzyme a + diphosphate  (endoplasmic reticulum)
   Genes: G_100760496 or G_100754767 or G_100752583 or G_100773126 or G_100754190 or G_100751492 or G_100762894 or G_100773264

166. Long-Chain-Fatty-Acid Coenzyme A Ligase
   CoA + tricosanoic acid + atp c10h12n5o13p3 <=> amp c10h12n5o7p + tricosanoyl coenzyme a + diphosphate  (endoplasmic reticulum)
   Genes: G_100760496 or G_100754767 or G_100752583 or G_100773126 or G_100754190 or G_100751492 or G_100762894 or G_100773264

167. Long-Chain-Fatty-Acid Coenzyme A Ligase
   CoA + lignocerate + atp c10h12n5o13p3 <=> amp c10h12n5o7p + Lignoceroyl coenzyme A + diphosphate  (endoplasmic reticulum)
   Genes: G_100760496 or G_100754767 or G_100752583 or G_100773126 or G_100754190 or G_100751492 or G_100762894 or G_100773264

168. Long-Chain-Fatty-Acid Coenzyme A Ligase
   CoA + Hexacosanoic acid + atp c10h12n5o13p3 <=> amp c10h12n5o7p + hexacosanoyl coa n c260coa c47h82n7o17p3s + diphosphate  (endoplasmic reticulum)
   Genes: G_100760496 or G_100754767 or G_100752583 or G_100773126 or G_100754190 or G_100751492 or G_100762894 or G_100773264

169. Long-Chain-Fatty-Acid Coenzyme A Ligase
   CoA + 17z-hexacosenoic acid + atp c10h12n5o13p3 <=> amp c10h12n5o7p + 17z-hexacosenoyl coenzyme a + diphosphate  (endoplasmic reticulum)
   Genes: G_100760496 or G_100754767 or G_100752583 or G_100773126 or G_100754190 or G_100751492 or G_100762894 or G_100773264

170. Long-Chain-Fatty-Acid Coenzyme A Ligase
   CoA + stearidonic acid c18:4, n-3 + atp c10h12n5o13p3 <=> amp c10h12n5o7p + stearidonyl coenzyme a + diphosphate  (endoplasmic reticulum)
   Genes: G_100760496 or G_100754767 or G_100752583 or G_100773126 or G_100754190 or G_100751492 or G_100762894 or G_100773264

171. Long-Chain-Fatty-Acid Coenzyme A Ligase
   CoA + omega-3-arachidonic acid + atp c10h12n5o13p3 <=> amp c10h12n5o7p + eicosatetranoyl coenzyme a + diphosphate  (endoplasmic reticulum)
   Genes: G_100760496 or G_100754767 or G_100752583 or G_100773126 or G_100754190 or G_100751492 or G_100762894 or G_100773264

172. Long-Chain-Fatty-Acid Coenzyme A Ligase
   CoA + docosapentaenoic acid + atp c10h12n5o13p3 <=> amp c10h12n5o7p + clupanodonyl coa + diphosphate  (endoplasmic reticulum)
   Genes: G_100760496 or G_100754767 or G_100752583 or G_100773126 or G_100754190 or G_100751492 or G_100762894 or G_100773264

173. Long-Chain-Fatty-Acid Coenzyme A Ligase
   CoA + 9z,12z,15z,18z,21z-tetracosapentaenoic acid + atp c10h12n5o13p3 <=> amp c10h12n5o7p + tetracosapentaenoyl coenzyme a, n-3 + diphosphate  (endoplasmic reticulum)
   Genes: G_100760496 or G_100754767 or G_100752583 or G_100773126 or G_100754190 or G_100751492 or G_100762894 or G_100773264

174. Long-Chain-Fatty-Acid Coenzyme A Ligase
   CoA + cervonic acid, c22:6 n-3 + atp c10h12n5o13p3 <=> amp c10h12n5o7p + cervonyl coenzyme a + diphosphate  (endoplasmic reticulum)
   Genes: G_100760496 or G_100754767 or G_100752583 or G_100773126 or G_100754190 or G_100751492 or G_100762894 or G_100773264

175. Long-Chain-Fatty-Acid Coenzyme A Ligase
   CoA + 11z,14z,17z-eicosatrienoic acid + atp c10h12n5o13p3 <=> amp c10h12n5o7p + 11z,14z,17z-eicosatrienoyl coenzyme a + diphosphate  (endoplasmic reticulum)
   Genes: G_100760496 or G_100754767 or G_100752583 or G_100773126 or G_100754190 or G_100751492 or G_100762894 or G_100773264

176. Long-Chain-Fatty-Acid Coenzyme A Ligase
   CoA + 13z,16z,19z-docosatrienoic acid + atp c10h12n5o13p3 <=> amp c10h12n5o7p + 13z,16z,19z-docosatrienoyl coenzyme a + diphosphate  (endoplasmic reticulum)
   Genes: G_100760496 or G_100754767 or G_100752583 or G_100773126 or G_100754190 or G_100751492 or G_100762894 or G_100773264

177. Long-Chain-Fatty-Acid Coenzyme A Ligase
   CoA + dihomo-gamma-linolenic acid (n-6) + atp c10h12n5o13p3 <=> amp c10h12n5o7p + dihomo-gamma-linolenyl coenzyme a + diphosphate  (endoplasmic reticulum)
   Genes: G_100760496 or G_100754767 or G_100752583 or G_100773126 or G_100754190 or G_100751492 or G_100762894 or G_100773264

178. Long-Chain-Fatty-Acid Coenzyme A Ligase
   CoA + adrenic acid + atp c10h12n5o13p3 <=> amp c10h12n5o7p + adrenyl coenzyme a + diphosphate  (endoplasmic reticulum)
   Genes: G_100760496 or G_100754767 or G_100752583 or G_100773126 or G_100754190 or G_100751492 or G_100762894 or G_100773264

179. Long-Chain-Fatty-Acid Coenzyme A Ligase
   CoA + 9z,12z,15z,18z-tetracosatetraenoic acid + atp c10h12n5o13p3 <=> amp c10h12n5o7p + tetracosatetraenoyl coenzyme a + diphosphate  (endoplasmic reticulum)
   Genes: G_100760496 or G_100754767 or G_100752583 or G_100773126 or G_100754190 or G_100751492 or G_100762894 or G_100773264

180. Long-Chain-Fatty-Acid Coenzyme A Ligase
   CoA + (4z,7z,10z,13z,16z)-docosa-4,7,10,13,16-pentaenoic acid + atp c10h12n5o13p3 <=> amp c10h12n5o7p + docosa-4,7,10,13,16-pentaenoyl coenzyme a + diphosphate  (endoplasmic reticulum)
   Genes: G_100760496 or G_100754767 or G_100752583 or G_100773126 or G_100754190 or G_100751492 or G_100762894 or G_100773264

181. Long-Chain-Fatty-Acid Coenzyme A Ligase
   CoA + 11z,14z-eicosadienoic acid + atp c10h12n5o13p3 <=> amp c10h12n5o7p + (11z,14z)-icosadienoyl coenzyme a + diphosphate  (endoplasmic reticulum)
   Genes: G_100760496 or G_100754767 or G_100752583 or G_100773126 or G_100754190 or G_100751492 or G_100762894 or G_100773264

182. Long-Chain-Fatty-Acid Coenzyme A Ligase
   CoA + 13z,16z-docosadienoic acid + atp c10h12n5o13p3 <=> amp c10h12n5o7p + 13z,16z-docosadienoyl coenzyme a + diphosphate  (endoplasmic reticulum)
   Genes: G_100760496 or G_100754767 or G_100752583 or G_100773126 or G_100754190 or G_100751492 or G_100762894 or G_100773264

183. 2, 4-Dienoyl Coenzyme A Reductase (NADPH)
   H+ + NADPH + 2-trans-cis,cis,cis,cis-4,8,11,14-eicosapentaenoyl coenzyme a => NADP+ + trans-3-cis-8,11,14-eicosatetraenoyl coenzyme a  (mitochondrion)
   Genes: G_100753128 or G_100759323

184. Dodecenoyl Coenzyme A Isomerase
   trans-3-cis-8,11,14-eicosatetraenoyl coenzyme a => (2E,8Z,11Z,14Z)-icosatetraenoyl-CoA(4-)  (mitochondrion)
   Genes: G_100768055 or G_100774222 or G_100763456

185. 3-hydroxyacyl-CoA dehydratase (n-6,C20:3)
   h2o + (2E,8Z,11Z,14Z)-icosatetraenoyl-CoA(4-) <=> 3(s)-hydroxy-dihomo-gama-linolenoyl coenzyme a  (mitochondrion)
   Genes: G_100757947

186. 3-hydroxyacyl-CoA dehydrogenase (n-6,C20:3)
   NAD+ + 3(s)-hydroxy-dihomo-gama-linolenoyl coenzyme a => H+ + NADH + 3-oxo-dihomo-gama-linolenoyl-coa  (mitochondrion)
   Genes: G_100757947

187. acetyl-CoA C-acyltransferase (n-6,C20:3)
   CoA + 3-oxo-dihomo-gama-linolenoyl-coa => acetyl-coa + gamma-linolenoyl-coa  (mitochondrion)
   Genes: G_100765829 or G_100758239

188. Acetyl Coenzyme A C-Acyltransferase
   acetyl-coa + 4z,7z,10z-hexadecatrienoyl coenzyme a <=> CoA + 3-oxo-(6Z,9Z,12Z,15Z)-ocatadecatetraenoyl-CoA  (mitochondrion)
   Genes: G_100765829

189. Medium-Chain Acyl Coenzyme A Dehydrogenase
   FAD + gamma-linolenoyl-coa => FADH2 + 2e,6z,9z,12z-octadecatetraenoyl coenzyme a  (mitochondrion)
   Genes: G_100767527 or G_100759026 or G_100763159 or G_100770943

190. Enoyl Coenzyme A Hydratase
   h2o + 2e,6z,9z,12z-octadecatetraenoyl coenzyme a => (S)-3-hydroxy-(6Z,9Z,12Z,15Z)-ocatadecatetraenoyl-CoA  (mitochondrion)
   Genes: G_100757947 or G_100754654

191. 3-hydroxyacyl-CoA dehydrogenase (n-6,C18:3)
   NAD+ + (S)-3-hydroxy-(6Z,9Z,12Z,15Z)-ocatadecatetraenoyl-CoA => H+ + NADH + 3-oxo-(6Z,9Z,12Z,15Z)-ocatadecatetraenoyl-CoA  (mitochondrion)
   Genes: G_100757947

192. acyl-CoA dehydrogenase (n-6,C20:3)
   FAD + dihomo-gamma-linolenyl coenzyme a => FADH2 + (2E,8Z,11Z,14Z)-icosatetraenoyl-CoA(4-)  (mitochondrion)
   Genes: G_100759026 or G_100767527 or G_100770943

193. Medium-Chain Acyl Coenzyme A Dehydrogenase
   o2 + 4z,7z,10z-hexadecatrienoyl coenzyme a => hydrogen peroxide + (2E,4Z,7Z,10Z)-hexadecatetraenoyl-CoA  (mitochondrion)
   Genes: G_100767527 or G_100759026 or G_100763159 or G_100770943

194. 2, 4-Dienoyl Coenzyme A Reductase (NADPH)
   H+ + NADPH + (2E,4Z,7Z,10Z)-hexadecatetraenoyl-CoA <=> NADP+ + 3z,7z,10z-hexadecatrienoyl coenzyme a  (mitochondrion)
   Genes: G_100753128 or G_100759323

195. mitochondrial acyl-CoA thioesterase (C18:0), EC 3.1.2.2
   h2o + stearoyl-coa (n-c18:0coa) => CoA + H+ + octadecanoate (n-c18:0)  (mitochondrion)
   Genes: G_100755154 or G_100752768 or G_100761882 or G_100758652

196. RE0569
   H+ + arachidyl coenzyme a + malonyl coa c24h33n7o19p3s => co2 + 3-oxodocosanoyl-coa(4-) + CoA  (extracellular space)
   Genes: G_100771343

197. RE0577
   h2o + arachidyl coenzyme a <=> CoA + H+ + arachidate  (mitochondrion)
   Genes: G_100772859 or G_100755154

198. peroxisomal acyl-CoA thioesterase (C20:0)
   h2o + arachidyl coenzyme a => H+ + CoA + arachidate  (peroxisome)
   Genes: G_100761464 or G_100772859 or G_100773723 or G_100753522 or G_100750408 or G_100773433

199. RE0578
   h2o + docosanoyl coenzyme a <=> CoA + H+ + behenate, docosanoate  (mitochondrion)
   Genes: G_100772859 or G_100755154

200. peroxisomal acyl-CoA thioesterase (C22:0)
   h2o + docosanoyl coenzyme a => H+ + CoA + behenate, docosanoate  (peroxisome)
   Genes: G_100761464 or G_100772859 or G_100773723 or G_100753522 or G_100773433 or G_100756252

201. RE0579
   h2o + Lignoceroyl coenzyme A <=> CoA + H+ + lignocerate; tetracosanoic acid  (mitochondrion)
   Genes: G_100772859 or G_100755154

202. peroxisomal acyl-CoA thioesterase (C24:0)
   h2o + Lignoceroyl coenzyme A => H+ + CoA + lignocerate; tetracosanoic acid  (peroxisome)
   Genes: G_100761464 or G_100772859 or G_100773723 or G_100753522 or G_100773433 or G_100756252

203. fatty-acyl-CoA elongase (n-C18:0CoA), EC 2.3.1.199
   H+ + palmitoyl-coa (n-c16:0coa) + malonyl-coa => co2 + CoA + 3-oxooctadecanoyl-coa(4-)  (endoplasmic reticulum)
   Genes: G_100767465 or G_100754940 or G_100774317 or G_100774858

204. Hydroxysteroid 17-Beta Dehydrogenase 2 (n-C18:0CoA), EC 1.1.1.211, 1.1.1.330
   H+ + NADPH + 3-oxooctadecanoyl-coa(4-) <=> NADP+ + 3-hydroxyoctadecanoyl-coa(4-)  (endoplasmic reticulum)
   Genes: G_100751897 or G_100751291

205. RE3241
   H+ + hexadec-2-enoyl-CoA + malonyl coa c24h33n7o19p3s => co2 + CoA + 3-oxo-(9Z)-octadecenoyl-CoA  (cytosol)
   Genes: G_100774858 or G_100763438 or G_100753555 or G_100764278

206. RE3242
   H+ + NADPH + 3-oxo-(9Z)-octadecenoyl-CoA <=> NADP+ + (S)-3-hyroxy-(9Z)-octadecenoyl-CoA  (cytosol)

207. RE3243
   (S)-3-hyroxy-(9Z)-octadecenoyl-CoA <=> h2o + (2E,9Z)-octadecadienoyl-CoA(4-)  (cytosol)

208. fatty-acyl-CoA elongase (n-C18:1CoA)
   H+ + hexadec-2-enoyl-CoA + malonyl-coa => co2 + CoA + 3-oxo-(9Z)-octadecenoyl-CoA  (endoplasmic reticulum)
   Genes: G_100763438 or G_100753555

209. Hydroxysteroid 17-Beta Dehydrogenase 2 (n-C18:1CoA)
   H+ + NADPH + 3-oxo-(9Z)-octadecenoyl-CoA <=> NADP+ + (S)-3-hyroxy-(9Z)-octadecenoyl-CoA  (endoplasmic reticulum)

210. Hydroxy-Acyl-CoA Dehydrogenase (n-C18:1CoA)
   (S)-3-hyroxy-(9Z)-octadecenoyl-CoA <=> h2o + (2E,9Z)-octadecadienoyl-CoA(4-)  (endoplasmic reticulum)
   Genes: G_100754698

211. RE3244
   H+ + NADPH + (2E,9Z)-octadecadienoyl-CoA(4-) <=> NADP+ + octadecenoyl-coa (n-c18:1coa)  (endoplasmic reticulum)
   Genes: G_100761652

212. RE3224
   H+ + octadecenoyl-coa (n-c18:1coa) + malonyl-coa => co2 + CoA + (11Z)-3-oxoicosa-11-enoyl-CoA  (endoplasmic reticulum)
   Genes: G_100763438 or G_100753555

213. Hydroxysteroid 17-Beta Dehydrogenase 2 (n-C20:1CoA)
   H+ + NADPH + (11Z)-3-oxoicosa-11-enoyl-CoA <=> NADP+ + 3(s)-hydroxy-11-cis-eicosenoyl-coa  (endoplasmic reticulum)

214. Hydroxy-Acyl-CoA Dehydrogenase (n-C20:1CoA)
   3(s)-hydroxy-11-cis-eicosenoyl-coa <=> h2o + trans,cis-2,11-eicosadienoyl-coa  (endoplasmic reticulum)
   Genes: G_100754698